Lreu_from_iBT721_0531 (Lactobacillus_reuteri_MM41A_GEM): Threonine and Lysine Metabolism
Organism: GEM for L.reuteri by templateMODEL1507180045
9 reactions and 9 genes.
The model file names no subsystems; reactions are grouped by the subsystem or pathway that their identifiers have in BiGG, VMH, KEGG or MetaCyc, so a group may be only a fragment of its pathway.

1. aspartate semialdehyde dehydrogenase (ASAD), EC 1.2.1.11
   L-Aspartate 4-semialdehyde + NADP+ + phosphate <=> 4-Phospho-L-aspartate + H+ + NADPH  (cytosol)
   Genes: MBLCLPDI_00700

2. aspartate kinase (ASPK), EC 2.7.2.4
   L-Aspartate + ATP(4-) <=> 4-Phospho-L-aspartate + ADP  (cytosol)
   Genes: MBLCLPDI_00693

3. dihydrodipicolinate synthase (DHDPS)
   L-Aspartate 4-semialdehyde + pyruvate => 2,3-Dihydrodipicolinate + 2 H2O + H+  (cytosol)
   Genes: MBLCLPDI_00697

4. dihydrodipicolinate reductase NADPH (DHDPRy), EC 1.3.1.26
   2,3-Dihydrodipicolinate + H+ + NADPH => NADP+ + 2,3,4,5-Tetrahydrodipicolinate  (cytosol)
   Genes: MBLCLPDI_00698

5. tetrahydropicolinate succinylase (THDPS), EC 2.3.1.117
   H2O + Succinyl-CoA + 2,3,4,5-Tetrahydrodipicolinate => CoA + N-Succinyl-2-L-amino-6-oxoheptanedioate  (cytosol)
   Genes: MBLCLPDI_00695

6. succinyldiaminopimelate transaminase (SDPTA), EC 2.6.1.17
   2-Oxoglutarate + N-Succinyl-LL-2,6-diaminoheptanedioate <=> L-Glutamate + N-Succinyl-2-L-amino-6-oxoheptanedioate  (cytosol)
   Genes: MBLCLPDI_00378

7. succinyl diaminopimelate desuccinylase (SDPDS), EC 3.5.1.18
   H2O + N-Succinyl-LL-2,6-diaminoheptanedioate => LL-2,6-Diaminoheptanedioate + Succinate  (cytosol)
   Genes: MBLCLPDI_00408

8. diaminopimelate epimerase (DAPE), EC 5.1.1.7
   LL-2,6-Diaminoheptanedioate <=> meso-2,6-Diaminoheptanedioate  (cytosol)
   Genes: MBLCLPDI_00692

9. diaminopimelate decarboxylase (DAPDC), EC 4.1.1.20
   meso-2,6-Diaminoheptanedioate + H+ => CO2 + L-Lysine  (cytosol)
   Genes: MBLCLPDI_00694

Genes: MBLCLPDI_00700, MBLCLPDI_00693, MBLCLPDI_00694, MBLCLPDI_00692, MBLCLPDI_00698, MBLCLPDI_00697, MBLCLPDI_00408, MBLCLPDI_00378, MBLCLPDI_00695